Lactobacillus parabuchneri strain FAM23166 (Tjmoutinho/Lactobacillus): Galactose metabolism
Organism: Lentilactobacillus parabuchneri
16 reactions and 12 genes.
The model file names no subsystems; reactions are grouped by the subsystem or pathway that their identifiers have in BiGG, VMH, KEGG or MetaCyc, so a group may be only a fragment of its pathway.

1. D-Galactonate hydro-lyase, EC 4.2.1.6
   D-Galactonate → H2O + 2-Dehydro-3-deoxy-D-galactonate  (cytosol)
   Genes: 152331_._23_._peg_._839 or 152331_._23_._peg_._839

2. ATP:2-dehydro-3-deoxy-galactonokinase, EC 2.7.1.178, 2.7.1.58
   ATP + 2-Dehydro-3-deoxy-D-galactonate ⇌ ADP + H+ + 2-Dehydro-3-deoxy-D-galactonate 6-phosphate  (cytosol)
   Genes: 152331_._23_._peg_._838

3. UDPglucose 4-epimerase, EC 5.1.3.2
   UDP-glucose ⇌ UDP-galactose  (cytosol)
   Genes: 152331_._23_._peg_._1884

4. UTP:alpha-D-galactose-1-phosphate uridylyltransferase, EC 2.7.7.10
   UTP + D-Galactose 1-phosphate ⇌ PPi + UDP-galactose  (cytosol)
   Genes: 152331_._23_._peg_._1885 or 152331_._23_._peg_._81

5. D-Galactose 6-phosphate ketol-isomerase, EC 5.3.1.26
   6-Phospho-D-galactose ⇌ D-Tagatose 6-phosphate  (cytosol)
   Genes: 152331_._23_._peg_._1238

6. UTP:D-Tagatose 6-phosphate 1-phosphotransferase, EC 2.7.1.11
   UTP + D-Tagatose 6-phosphate ⇌ UDP + H+ + D-Tagatose 1,6-biphosphate  (cytosol)
   Genes: 152331_._23_._peg_._1602 or 152331_._23_._peg_._2085

7. CTP:D-Tagatose 6-phosphate 1-phosphotransferase, EC 2.7.1.11
   CTP + D-Tagatose 6-phosphate ⇌ H+ + CDP + D-Tagatose 1,6-biphosphate  (cytosol)
   Genes: 152331_._23_._peg_._1602 or 152331_._23_._peg_._2085

8. ATP:D-tagatose-6-phosphate 1-phosphotransferase, EC 2.7.1.11, 2.7.1.144, 2.7.1.56
   ATP + D-Tagatose 6-phosphate ⇌ ADP + H+ + D-Tagatose 1,6-biphosphate  (cytosol)
   Genes: (152331_._23_._peg_._1602 or 152331_._23_._peg_._2085) or 152331_._23_._peg_._1883

9. ITP:D-Tagatose 6-phosphate 1-phosphotransferase, EC 2.7.1.11
   ITP + D-Tagatose 6-phosphate ⇌ H+ + IDP + D-Tagatose 1,6-biphosphate  (cytosol)
   Genes: 152331_._23_._peg_._1602 or 152331_._23_._peg_._2085

10. D-tagatose 1,6-bisphosphate D-glyceraldehyde-3-phosphate-lyase (glycerone-phosphate-forming), EC 4.1.2.40
   D-Tagatose 1,6-biphosphate ⇌ Glycerone-phosphate + Glyceraldehyde3-phosphate  (cytosol)
   Genes: 152331_._23_._peg_._1601

11. a-galactosidase (stachyose), EC 3.2.1.22
   H2O + Stachyose → Galactose + Melitose  (cytosol)
   Genes: 152331_._23_._peg_._662

12. melibiose galactohydrolase, EC 3.2.1.22
   H2O + Melibiose ⇌ D-Glucose + Galactose  (cytosol)
   Genes: 152331_._23_._peg_._662

13. ATP:D-galactose 1-phosphotransferase, EC 2.7.1.6
   ATP + Galactose ⇌ ADP + H+ + D-Galactose 1-phosphate  (cytosol)
   Genes: 152331_._23_._peg_._1883

14. Raffinose galactohydrolase, EC 3.2.1.22
   H2O + Melitose → Sucrose + Galactose  (cytosol)
   Genes: 152331_._23_._peg_._662

15. sucrose glucohydrolase, EC 3.2.1.10, 3.2.1.20, 3.2.1.48
   H2O + Sucrose → D-Glucose + D-Fructose  (cytosol)
   Genes: 152331_._23_._peg_._1517

16. rxn03838, EC 3.2.1.22
   H2O + Manninotriose → Galactose + Melibiose  (cytosol)
   Genes: 152331_._23_._peg_._662

Genes: 152331_._23_._peg_._1602, 152331_._23_._peg_._2085, 152331_._23_._peg_._1883, 152331_._23_._peg_._839, 152331_._23_._peg_._1884, 152331_._23_._peg_._838, 152331_._23_._peg_._1601, 152331_._23_._peg_._1517, 152331_._23_._peg_._1238, 152331_._23_._peg_._662, 152331_._23_._peg_._1885, 152331_._23_._peg_._81